Burkholderia_cepacia_R1808_SEED_model (yw595/SEED): Pyruvate Alanine Serine Interconversions
Organism: Burkholderia cepacia
6 reactions and 8 genes.

reaction | equation | compartment | EC | gene rule | PMID
rxn00278: L-Alanine:NAD+ oxidoreductase (deaminating) | H2O + NAD + L-Alanine <=> NADH + NH3 + Pyruvate + H+ | cytosol | 1.4.1.1 | peg.3863 | -
rxn00656: L-Alanine:3-oxopropanoate aminotransferase | L-Alanine + 3-Oxopropanoate <=> Pyruvate + beta-Alanine | cytosol | 2.6.1.18 | (peg.1001) or (peg.2774) | -
rxn00849: D-Alanine:2-oxoglutarate aminotransferase | 2-Oxoglutarate + D-Alanine <=> Pyruvate + D-Glutamate | cytosol | 2.6.1.21 | peg.4082 | -
rxn02925: L-Alanine:3-oxopropanoate aminotransferase | L-Alanine + 3-Oxo-2-methylpropanoate <=> Pyruvate + L-3-Amino-isobutyrate | cytosol | 2.6.1.18 | (peg.1001) or (peg.2774) | -
rxn00166: D-serine ammonia-lyase | D-Serine => NH3 + Pyruvate | cytosol | 4.3.1.18 | peg.1461 | -
rxn00165: L-serine ammonia-lyase | L-Serine => NH3 + Pyruvate | cytosol | 4.3.1.15 | (peg.1593) or (peg.256) or (peg.4730) | -